RA3 (SystemsBioinformatics/pub-data): Galactose metabolism
Organism: Pseudomonas putida KT2440
3 reactions and 5 genes.

1. UDP-glucose 4-epimerase;, EC 5.1.3.2
   UDP-glucose ⇌ UDP-alpha-D-galactose  (system)
   Genes: PP_0501 or PP_3129 or PP_1805

2. ATP:D-tagatose-6-phosphate 1-phosphotransferase, EC 2.7.1.11, 2.7.1.56, 2.7.1.144
   ATP + D-Tagatose 6-phosphate ⇌ ADP + D-Tagatose 1,6-bisphosphate  (system)
   Genes: PP_0794

3. D-tagatose 1,6-bisphosphate D-glyceraldehyde-3-phosphate-lyase (glycerone-phosphate-forming), EC 4.1.2.40
   D-Tagatose 1,6-bisphosphate ⇌ Glycerone phosphate + D-Glyceraldehyde 3-phosphate  (system)
   Genes: PP_4960

Genes: PP_0501, PP_3129, PP_1805, PP_4960, PP_0794